Aminosugar metabolism in Helicobacter pylori SJM180
Subsystem of AGORA2 Helicobacter pylori SJM180, a genome-scale metabolic model of Helicobacter pylori SJM180, version 2.01. It holds 8 reactions and 11 genes.
Reactions are grouped by the subsystem they have in other AGORA2 strains.

reaction | equation | compartment | EC | gene rule | PMID
ACGAMPM: Phosphoacetylglucosamine Mutase | N-acetyl-D-glucosamine 6-phosphate(2-) <-> N-Acetyl-D-glucosamine 1-phosphate | cytoplasm | 5.4.2.3 | WP_001172179.1 or HPSJM_RS05660 | -
UAGDP: UDP-N-Acetylglucosamine Diphosphorylase | N-Acetyl-D-glucosamine 1-phosphate + H+ + UTP -> Diphosphate + UDP-N-acetyl-alpha-D-glucosamine(2-) | cytoplasm | 2.7.7.23 | 765962.4.691_5_4.peg | -
UAG4E: UDP-N-Acetylglucosamine 4-Epimerase | UDP-N-acetyl-alpha-D-glucosamine(2-) <-> UDP-N-acetyl-D-galactosamine(2-) | cytoplasm | 5.1.3.7 | HPSJM_RS05205 or WP_001186085.1 | -
UAGAAT: UDP-N-acetylglucosamine acyltransferase | (R)-3-Hydroxytetradecanoyl-[acyl-carrier protein] + UDP-N-acetyl-alpha-D-glucosamine(2-) <-> acyl carrier protein + UDP-3-O-(3-hydroxytetradecanoyl)-N-acetylglucosamine | cytoplasm | 2.3.1.129 | HPSJM_RS06830 or WP_000034130.1 | -
UAGCVT_r: UDP-N-acetylglucosamine 1-carboxyvinyltransferase (EC 2.5.1.7) | Phosphoenolpyruvate + UDP-N-acetyl-alpha-D-glucosamine(2-) <-> phosphate + UDP-N-acetyl-3-O-(1-carboxyvinyl)-D-glucosamine | cytoplasm | 2.5.1.7 | WP_000346466.1 or HPSJM_RS03165 | -
CMPSAS: CMP Sialic Acid Synthase | N-acetylneuraminate + CTP -> CMP-N-acetyl-beta-neuraminate(2-) + Diphosphate | cytoplasm | 2.7.7.43 | HPSJM_RS01660 | -
G4E: UDPglucosamine 4-epimerase | UDP-glucosamine <-> UDP-galactosamine | cytoplasm | - | HPSJM_RS05205 or WP_001186085.1 | -
GF6PTA: Glutamine-Fructose-6-Phosphate Transaminase | D-Fructose 6-phosphate + L-glutamine -> D-Glucosamine 6-phosphate + L-glutamate | cytoplasm | 2.6.1.16 | 765962.4.1569.peg | -